ethanol degradation III in Roseicyclus elongatus
Subsystem of Roseibacterium-elongatum (paromita98/RECONSTRUCTION-OF-GENOME-SCALE-METABOLIC-MODEL), a genome-scale metabolic model of Roseicyclus elongatus. It holds 26 reactions and 14 genes.

1. 2,5-dioxopentanoate:NADP+ 5-oxidoreductase, EC 1.2.1.3, 1.1.1.70
   H2O + NADP + 2,5-Dioxopentanoate <=> 2 H+ + 2-Oxoglutarate + NADPH  (cytosol)
   Genes: NZ_CP004372_1_1262271_1260901 or NZ_CP004372_1_2198519_2197092 or NZ_CP004372_1_3537424_3536006 or NZ_CP004372_1_561584_560139 or NZ_CP004372_1_776110_774680

2. Acetaldehyde:NAD+ oxidoreductase, EC 1.2.1.3, 1.1.1.70
   H2O + NAD + Acetaldehyde => 2 H+ + NADH + Acetate  (cytosol)
   Genes: NZ_CP004372_1_1262271_1260901 or NZ_CP004372_1_1632638_1631514 or NZ_CP004372_1_2198519_2197092 or NZ_CP004372_1_3537424_3536006 or NZ_CP004372_1_561584_560139 or NZ_CP004372_1_776110_774680

3. Acetate:CoA ligase (AMP-forming), EC 6.2.1.1
   ATP + CoA + Acetate => PPi + H+ + AMP + Acetyl-CoA  (cytosol)
   Genes: NZ_CP004372_1_2118668_2117061 or NZ_CP004372_1_3227041_3228984 or NZ_CP004372_1_3516932_3515064 or NZ_CP004372_1_549935_551833

4. ATP:acetate adenylyltransferase, EC 6.2.1.1
   ATP + Acetate => PPi + Acetyl adenylate  (cytosol)
   Genes: NZ_CP004372_1_2118668_2117061 or NZ_CP004372_1_3227041_3228984 or NZ_CP004372_1_3516932_3515064 or NZ_CP004372_1_549935_551833

5. acetyl adenylate:CoA acetyltransferase, EC 6.2.1.1
   CoA + Acetyl adenylate => H+ + AMP + Acetyl-CoA  (cytosol)
   Genes: NZ_CP004372_1_2118668_2117061 or NZ_CP004372_1_3227041_3228984 or NZ_CP004372_1_3516932_3515064 or NZ_CP004372_1_549935_551833

6. 3-aminopropanal:NAD+ oxidoreductase, EC 1.2.1.3, 1.1.1.70
   2 H+ + NADH + beta-Alanine <=> H2O + NAD + 3-Aminopropanal  (cytosol)
   Genes: NZ_CP004372_1_1262271_1260901 or NZ_CP004372_1_1632638_1631514 or NZ_CP004372_1_2198519_2197092 or NZ_CP004372_1_3537424_3536006 or NZ_CP004372_1_561584_560139 or NZ_CP004372_1_776110_774680

7. D-Glyceraldehyde:NAD+ oxidoreductase, EC 1.2.1.3, 1.1.1.70
   H2O + NAD + D-Glyceraldehyde => 2 H+ + NADH + Glycerate  (cytosol)
   Genes: NZ_CP004372_1_1262271_1260901 or NZ_CP004372_1_2198519_2197092 or NZ_CP004372_1_3537424_3536006 or NZ_CP004372_1_561584_560139 or NZ_CP004372_1_776110_774680

8. 4-Aminobutyraldehyde:NAD+ oxidoreductase, EC 1.2.1.3, 1.1.1.70
   H2O + NADP + 4-Aminobutanal => 2 H+ + NADPH + GABA  (cytosol)
   Genes: NZ_CP004372_1_1262271_1260901 or NZ_CP004372_1_2198519_2197092 or NZ_CP004372_1_3537424_3536006 or NZ_CP004372_1_561584_560139 or NZ_CP004372_1_776110_774680

9. 4-aminobutanal:NAD+ 1-oxidoreductase, EC 1.2.1.3, 1.1.1.70
   H2O + NAD + 4-Aminobutanal => 2 H+ + NADH + GABA  (cytosol)
   Genes: NZ_CP004372_1_1262271_1260901 or NZ_CP004372_1_2198519_2197092 or NZ_CP004372_1_3537424_3536006 or NZ_CP004372_1_561584_560139 or NZ_CP004372_1_776110_774680

10. Indole-3-acetaldehyde:NAD+ oxidoreductase, EC 1.2.1.3, 1.1.1.70
   H2O + NAD + Indoleacetaldehyde <=> 2 H+ + NADH + Indoleacetate  (cytosol)
   Genes: NZ_CP004372_1_1262271_1260901 or NZ_CP004372_1_2198519_2197092 or NZ_CP004372_1_3537424_3536006 or NZ_CP004372_1_561584_560139 or NZ_CP004372_1_776110_774680

11. 2-Propyn-1-al:NAD+ oxidoreductase, EC 1.2.1.3, 1.1.1.70
   H2O + NAD + 2-Propyn-1-al <=> 2 H+ + NADH + Propynoate  (cytosol)
   Genes: NZ_CP004372_1_1262271_1260901 or NZ_CP004372_1_2198519_2197092 or NZ_CP004372_1_3537424_3536006 or NZ_CP004372_1_561584_560139 or NZ_CP004372_1_776110_774680

12. D-Glucuronolactone:NAD+ oxidoreductase, EC 1.2.1.3, 1.1.1.70
   2 H2O + NAD + Glucurone => 3 H+ + NADH + D-Glucarate  (cytosol)
   Genes: NZ_CP004372_1_1262271_1260901 or NZ_CP004372_1_2198519_2197092 or NZ_CP004372_1_3537424_3536006 or NZ_CP004372_1_561584_560139 or NZ_CP004372_1_776110_774680

13. 4-Trimethylammoniobutanal:NAD+ 1-oxidoreductase, EC 1.2.1.47
   H2O + NAD + 4-Trimethylammoniobutanal <=> 2 H+ + NADH + gamma-butyrobetaine  (cytosol)
   Genes: NZ_CP004372_1_1262271_1260901 or NZ_CP004372_1_1632611_1631493 or NZ_CP004372_1_2198498_2197077 or NZ_CP004372_1_3537403_3535997 or NZ_CP004372_1_561584_560139 or NZ_CP004372_1_776110_774680

14. 3,4-Dihydroxyphenylacetaldehyde:NAD+ oxidoreductase, EC 1.2.1.3, 1.1.1.70
   H2O + NAD + Protocatechuatealdehyde <=> 2 H+ + NADH + Homoprotocatechuate  (cytosol)
   Genes: NZ_CP004372_1_1262271_1260901 or NZ_CP004372_1_1632638_1631514 or NZ_CP004372_1_2198519_2197092 or NZ_CP004372_1_3537424_3536006 or NZ_CP004372_1_561590_560148 or NZ_CP004372_1_776110_774680

15. (S)-Methylmalonate semialdehyde:NAD+ oxidoreductase, EC 1.2.1.3, 1.1.1.70
   H2O + NAD + 3-Oxo-2-methylpropanoate <=> 2 H+ + NADH + Methylmalonate  (cytosol)
   Genes: NZ_CP004372_1_1262271_1260901 or NZ_CP004372_1_2198519_2197092 or NZ_CP004372_1_3537424_3536006 or NZ_CP004372_1_561584_560139 or NZ_CP004372_1_776110_774680

16. Imidazole acetaldehyde:NAD+ oxidoreductase, EC 1.2.1.3, 1.1.1.70
   H2O + NAD + Imidazole acetaldehyde <=> 2 H+ + NADH + 4-Imidazoleacetate  (cytosol)
   Genes: NZ_CP004372_1_1262271_1260901 or NZ_CP004372_1_2198519_2197092 or NZ_CP004372_1_3537424_3536006 or NZ_CP004372_1_561584_560139 or NZ_CP004372_1_776110_774680

17. 3alpha,7alpha-Dihydroxy-5beta-cholestan-26-al:NAD+ oxidoreductase, EC 1.2.1.3, 1.1.1.70
   H2O + NAD + 3alpha,7alpha-Dihydroxy-5beta-cholestan-26-al <=> 2 H+ + NADH + 3alpha,7alpha-Dihydroxy-5beta-cholestanate  (cytosol)
   Genes: NZ_CP004372_1_1262271_1260901 or NZ_CP004372_1_2198519_2197092 or NZ_CP004372_1_3537424_3536006 or NZ_CP004372_1_561584_560139 or NZ_CP004372_1_776110_774680

18. 3,4-Dihydroxymandelaldehyde:NAD+ oxidoreductase, EC 1.2.1.3, 1.1.1.70
   H2O + NAD + 3,4-Dihydroxymandelaldehyde <=> 2 H+ + NADH + Dihydroxymandelic acid  (cytosol)
   Genes: NZ_CP004372_1_1262271_1260901 or NZ_CP004372_1_1632638_1631514 or NZ_CP004372_1_2198519_2197092 or NZ_CP004372_1_3537424_3536006 or NZ_CP004372_1_561584_560139 or NZ_CP004372_1_776110_774680

19. 3-Methoxy-4-hydroxyphenylglycolaldehyde:NAD+ oxidoreductase, EC 1.2.1.3, 1.1.1.70
   H2O + NAD + 3-Methoxy-4-hydroxyphenylglycolaldehyde <=> 2 H+ + NADH + Vanillylmandelic acid  (cytosol)
   Genes: NZ_CP004372_1_1262271_1260901 or NZ_CP004372_1_1632638_1631514 or NZ_CP004372_1_2198519_2197092 or NZ_CP004372_1_3537424_3536006 or NZ_CP004372_1_561584_560139 or NZ_CP004372_1_776110_774680

20. 5-Hydroxyindoleacetaldehyde:NAD+ oxidoreductase, EC 1.2.1.3, 1.1.1.70
   H2O + NAD + 5-Hydroxyindoleacetaldehyde <=> 2 H+ + NADH + 5-Hydroxyindoleacetate  (cytosol)
   Genes: NZ_CP004372_1_1262271_1260901 or NZ_CP004372_1_2198519_2197092 or NZ_CP004372_1_3537424_3536006 or NZ_CP004372_1_561584_560139 or NZ_CP004372_1_776110_774680

21. N4-Acetylaminobutanal:NAD+ oxidoreductase, EC 1.2.1.3, 1.1.1.70
   H2O + NAD + N4-Acetylaminobutanal <=> 2 H+ + NADH + 4-Acetamidobutanoate  (cytosol)
   Genes: NZ_CP004372_1_1262271_1260901 or NZ_CP004372_1_2198519_2197092 or NZ_CP004372_1_3537424_3536006 or NZ_CP004372_1_561584_560139 or NZ_CP004372_1_776110_774680

22. Chloroacetaldehyde:NAD+ oxidoreductase, EC 1.2.1.3, 1.1.1.70
   H2O + NAD + 2-Chloroethanal <=> 2 H+ + NADH + Chloroacetic acid  (cytosol)
   Genes: NZ_CP004372_1_1262271_1260901 or NZ_CP004372_1_2198519_2197092 or NZ_CP004372_1_3537424_3536006 or NZ_CP004372_1_561584_560139 or NZ_CP004372_1_776110_774680

23. Aldehyde:NAD+ oxidoreductase, EC 1.2.1.3, 1.1.1.70
   H2O + NAD + Perillaldehyde <=> 2 H+ + NADH + Perillic acid  (cytosol)
   Genes: NZ_CP004372_1_1262271_1260901 or NZ_CP004372_1_2198519_2197092 or NZ_CP004372_1_3537424_3536006 or NZ_CP004372_1_561584_560139 or NZ_CP004372_1_776110_774680

24. 1-octanal dehydrogenase (NAD+), EC 1.2.1.3, 1.1.1.70
   H2O + NAD + octanal <=> 2 H+ + NADH + octanoate  (cytosol)
   Genes: NZ_CP004372_1_1262271_1260901 or NZ_CP004372_1_2198519_2197092 or NZ_CP004372_1_3537424_3536006 or NZ_CP004372_1_561584_560139 or NZ_CP004372_1_776110_774680

25. fatty aldehyde dehydrogenase, EC 1.2.1.3, 1.1.1.70
   H2O + NAD + 1-Octanal <=> 2 H+ + NADH + octanoate  (cytosol)
   Genes: NZ_CP004372_1_1262271_1260901 or NZ_CP004372_1_2198519_2197092 or NZ_CP004372_1_3537424_3536006 or NZ_CP004372_1_561584_560139 or NZ_CP004372_1_776110_774680

26. 3-Butyn-1-al:NAD+ oxidoreductase, EC 1.2.1.3, 1.1.1.70
   H2O + NAD + 3-Butyn-1-al <=> 2 H+ + NADH + 3-Butynoate  (cytosol)
   Genes: NZ_CP004372_1_1262271_1260901 or NZ_CP004372_1_2198519_2197092 or NZ_CP004372_1_3537424_3536006 or NZ_CP004372_1_561584_560139 or NZ_CP004372_1_776110_774680

Genes: NZ_CP004372_1_2118668_2117061, NZ_CP004372_1_3227041_3228984, NZ_CP004372_1_3516932_3515064, NZ_CP004372_1_549935_551833, NZ_CP004372_1_1262271_1260901, NZ_CP004372_1_2198519_2197092, NZ_CP004372_1_3537424_3536006, NZ_CP004372_1_561584_560139, NZ_CP004372_1_776110_774680, NZ_CP004372_1_1632638_1631514, NZ_CP004372_1_1632611_1631493, NZ_CP004372_1_2198498_2197077, NZ_CP004372_1_3537403_3535997, NZ_CP004372_1_561590_560148